One subsystem of Path2Models BMID000000140263, a genome-scale metabolic model of Bacillus cereus NC7401: 3 reactions and 1 gene.
The model assigns no subsystems; reactions are grouped by the KEGG pathway of their KEGG reaction, so a group may be only a fragment of its pathway. Arrows are two-way because the pipeline did not curate directions.

1. R08042, EC 1.-.-.-
   H2O + 2-hydroxylamino-4,6-dinitrotoluene + 2 NAD(+) <=> 2 H(+) + 2 NADH(2-) + 2,4,6-trinitrotoluene  (intracellular)
   Genes: BCN_3464

2. R08017, EC 1.-.-.-
   2 H(+) + 2 NADH(2-) + 2,4,6-trinitrotoluene <=> 4-hydroxylamino-2,6-dinitrotoluene + H2O + 2 NAD(+)  (intracellular)
   Genes: BCN_3464

3. R08014, EC 1.-.-.-, 1.7.1.-
   2 H(+) + 2,4,6-trinitrotoluene + 2 NADPH <=> 4-hydroxylamino-2,6-dinitrotoluene + H2O + 2 NADP(+)  (intracellular)
   Genes: BCN_3464

Subsystem: Nitrotoluene degradation